One subsystem of 1234 (emmaatlls/git_repository_emma), a genome-scale metabolic model of an organism or community that the file does not name: 21 reactions and 32 genes.
The model file names no subsystems; reactions are grouped by the subsystem or pathway that their identifiers have in BiGG, VMH, KEGG or MetaCyc, so a group may be only a fragment of its pathway.

- H2O + 2 Phenylacetamide -> Ammonium + Phenylacetic acid in the cytosol. Amidase (EC 3.5.1.11, 3.5.1.4), encoded by ECPGAH_03577.
- Anthranilate + 5-Phospho-alpha-D-ribose 1-diphosphate -> Diphosphate + N-(5-Phospho-D-ribosyl)anthranilate in the cytosol. Anthranilate phosphoribosyltransferase (EC 2.4.2.18), encoded by ECPGAH_03950.
- N-(5-Phospho-D-ribosyl)anthranilate -> 1-(2-Carboxyphenylamino)-1-deoxy-D-ribulose 5-phosphate in the cytosol. Phosphoribosylanthranilate isomerase (irreversible) (EC 5.3.1.24), encoded by ECPGAH_01754.
- 1-(2-Carboxyphenylamino)-1-deoxy-D-ribulose 5-phosphate + H+ -> C'-(3-Indolyl)-glycerol 3-phosphate + CO2 + H2O in the cytosol. Indole-3-glycerol-phosphate synthase (EC 4.1.1.48), encoded by ECPGAH_03949.
- C'-(3-Indolyl)-glycerol 3-phosphate -> Glyceraldehyde 3-phosphate + Indole in the cytosol. Tryptophan synthase (indoleglycerol phosphate) (EC 4.1.2.8, 4.2.1.20), encoded by ECPGAH_01752 and ECPGAH_01753.
- Indole + L-Serine -> H2O + L-Tryptophan in the cytosol. Tryptophan synthase (indole) (EC 4.2.1.122, 4.2.1.20), encoded by ECPGAH_01752 and ECPGAH_01753.
- D-Erythrose 4-phosphate + H2O + Phosphoenolpyruvate -> 2-Dehydro-3-deoxy-D-arabino-heptonate 7-phosphate + Phosphate in the cytosol. 3-deoxy-D-arabino-heptulosonate 7-phosphate synthetase (EC 2.5.1.54), encoded by ECPGAH_00871 or ECPGAH_04105.
- 2-Dehydro-3-deoxy-D-arabino-heptonate 7-phosphate -> 3-Dehydroquinate + Phosphate in the cytosol. 3-dehydroquinate synthase (EC 4.2.3.4), encoded by ECPGAH_02206.
- 3-Dehydroquinate -> 3-Dehydroshikimate + H2O in the cytosol. 3-dehydroquinate dehydratase, irreversible (EC 4.2.1.10), encoded by ECPGAH_00082 or ECPGAH_00870.
- 3-Dehydroshikimate + H+ + NADPH <-> NADP+ + Shikimate in the cytosol. Shikimate dehydrogenase (EC 1.1.1.25, 1.1.1.282), encoded by ECPGAH_01770 or ECPGAH_03535.
- ATP + Shikimate -> ADP + H+ + Shikimate 5-phosphate in the cytosol. Shikimate kinase (EC 2.7.1.71), encoded by ECPGAH_02205.
- Phosphoenolpyruvate + Shikimate 5-phosphate <-> 5-O-(1-Carboxyvinyl)-3-phosphoshikimate + Phosphate in the cytosol. 3-phosphoshikimate 1-carboxyvinyltransferase (EC 2.5.1.19), encoded by ECPGAH_00814 or ECPGAH_02223.
- 5-O-(1-Carboxyvinyl)-3-phosphoshikimate -> Chorismate + Phosphate in the cytosol. Chorismate synthase (EC 4.2.3.5), encoded by ECPGAH_00742.
- Chorismate -> Prephenate in the cytosol. Chorismate mutase (EC 5.4.99.5), encoded by ECPGAH_01510 or ECPGAH_02060.
- NAD+ + Prephenate -> 3-(4-Hydroxyphenyl)pyruvate + CO2 + NADH in the cytosol. Prephenate dehydrogenase (EC 1.3.1.12), encoded by ECPGAH_02060 or ECPGAH_02223.
- 2-Oxoglutarate + L-Tyrosine <-> 3-(4-Hydroxyphenyl)pyruvate + L-Glutamate in the cytosol. Tyrosine transaminase (EC 2.6.1.1, 2.6.1.5, 2.6.1.57, 2.6.1.9), encoded by ECPGAH_00405 or ECPGAH_00587 or ECPGAH_01730 or ECPGAH_01998 or ECPGAH_02222 or ECPGAH_02435 or ECPGAH_02476 or ECPGAH_03286 or ECPGAH_05098 or ECPGAH_05379.
- 3-(4-Hydroxyphenyl)pyruvate + L-Glutamate -> 2-Oxoglutarate + L-Tyrosine in the cytosol. Tyrosine transaminase  irreversible (EC 2.6.1.1, 2.6.1.5, 2.6.1.57, 2.6.1.9), encoded by ECPGAH_01998 or ECPGAH_03286.
- 2-Oxoglutarate + L-Phenylalanine <-> L-Glutamate + Phenylpyruvate in the cytosol. Phenylalanine transaminase (EC 2.6.1.1, 2.6.1.5, 2.6.1.57, 2.6.1.9), encoded by ECPGAH_00405 or ECPGAH_00587 or ECPGAH_01730 or ECPGAH_01998 or ECPGAH_02222 or ECPGAH_02435 or ECPGAH_02476 or ECPGAH_03286 or ECPGAH_05098 or ECPGAH_05379.
- H+ + Prephenate -> CO2 + H2O + Phenylpyruvate in the cytosol. Prephenate dehydratase (EC 4.2.1.51, 4.2.1.91), encoded by ECPGAH_01510.
- H+ + Indolepyruvate <-> CO2 + Indole 3 acetaldehyde in the cytosol. Indole 3 pyruvate decarboxylase (EC 4.1.1.43, 4.1.1.74), no gene assigned.
- H2O + Indole 3 acetaldehyde + NADP+ -> 2 H+ + Indole 3 acetate + NADPH in the cytosol. Aldehyde dehydrogenase  indole 3 acetaldehyde  NADP (EC 1.2.1.5), encoded by ECPGAH_04851 or ECPGAH_05368 or ECPGAH_05442.

Subsystem: Tyrosine, Tryptophan, and Phenylalanine Metabolism